91891.57 (emmamglass/PATHGENN): Sulfur metabolism
Organism: Legionella pneumophila subsp. pneumophila
3 reactions and 5 genes.
The model file names no subsystems; reactions are grouped by the subsystem or pathway that their identifiers have in BiGG, VMH, KEGG or MetaCyc, so a group may be only a fragment of its pathway.
Identifiers like mara:D0851_11880 are KEGG genes, often of other species, which seem to stand in for this genome's matching genes.

1. thiosulfate:cyanide sulfurtranserase (rxn01416_c), EC 2.8.1.1
   HCN + H2S2O3 <-> Thiocyanate + H+ + Sulfite  (cytosol)
   Genes: mara:D0851_11880 or ipo:Ilyop_2771 or frf:LO80_06760

2. alkanesulfonate, reduced-FMN:oxygen oxidoreductase (rxn07204_c), EC 1.14.14.5
   Alkanesulfonate + FMNH2 + O2 <-> H2O + FMN + Sulfite + RCHO  (cytosol)
   Genes: pam:PANA_1376

3. hydrogen-sulfide:flavocytochrome c oxidoreductase (rxn16341_c), EC 1.8.2.3
   2 Cytochrome c3+ + H2S <-> H+ + S + 2 Cytochrome c2+  (cytosol)
   Genes: adh:CK627_11995

Genes: mara:D0851_11880, ipo:Ilyop_2771, frf:LO80_06760, pam:PANA_1376, adh:CK627_11995